model_updatedBiggDatabase (BioSystemsUM/bit-analysis): Transport (part 3 of 3)
Organism: an organism or community that the file does not name
533 reactions and 45 genes.
The model file names no subsystems; reactions are grouped by the subsystem or pathway that their identifiers have in BiGG, VMH, KEGG or MetaCyc, so a group may be only a fragment of its pathway.

reaction | equation | compartment | EC | gene rule | PMID
CTBTabc__cytop: atp c+h2o c+ctbt e→adp c+ctbt c+h c+pi c | ctbt e Crotonobetaine [extracellular space] + atp c ATP C10H12N5O13P3 [cytosol] + h2o c H2O H2O [cytosol] → pi c Phosphate [cytosol] + adp c ADP C10H12N5O10P2 [cytosol] + ctbt c Crotonobetaine [cytosol] + h c H+ [cytosol] | several | - | - | -
THMtrbc__cytop: thm e⇌thm c | thm e Thiamin [extracellular space] ⇌ thm c Thiamin [cytosol] | several | - | - | -
LANTHabc__cytop: atp c+h2o c+lanth e→adp c+h c+pi c+lanth c | lanth e Lanthionine C6H12N2O4S [extracellular space] + atp c ATP C10H12N5O13P3 [cytosol] + h2o c H2O H2O [cytosol] → pi c Phosphate [cytosol] + adp c ADP C10H12N5O10P2 [cytosol] + h c H+ [cytosol] + lanth c Lanthionine C6H12N2O4S [cytosol] | several | - | - | -
dag_pf_18_0_20_4tg__cytop: dag pf 18 0 20 4 c⇌dag pf 18 0 20 4 g | dag pf 18 0 20 4 c Diacylglycerol(plasmodium,C18:0,C20:4) [cytosol] ⇌ dag pf 18 0 20 4 g Diacylglycerol(plasmodium,C18:0,C20:4) [golgi apparatus] | several | - | - | -
DIPEPabc7__cytop: atp c+h2o c+ala L Thr L e→adp c+h c+pi c+ala L Thr L c | ala L Thr L e Ala L Thr L C7H14N2O4 [extracellular space] + atp c ATP C10H12N5O13P3 [cytosol] + h2o c H2O H2O [cytosol] → pi c Phosphate [cytosol] + adp c ADP C10H12N5O10P2 [cytosol] + h c H+ [cytosol] + ala L Thr L c Ala L Thr L C7H14N2O4 [cytosol] | several | - | - | -
EX_srb__L_e__cytop: srb L e⇌ | srb L e L Sorbose C6H12O6 [extracellular space] → srb__L_e_L Sorbose C6H12O6_C6H12O6 [outside] | several | - | - | -
FERXAabc__cytop: atp c+h2o c+ferxa e→adp c+h c+pi c+ferxa c | ferxa_e_Ferroxamine C25H46FeN6O8 [extracellular space] + atp c ATP C10H12N5O13P3 [cytosol] + h2o c H2O H2O [cytosol] → pi c Phosphate [cytosol] + adp c ADP C10H12N5O10P2 [cytosol] + h c H+ [cytosol] + ferxa_c_Ferroxamine C25H46FeN6O8 [cytosol] | several | - | - | -
EX_dtmp_e__cytop: dtmp_e⇌ | dtmp e DTMP C10H13N2O8P [extracellular space] → dtmp_e_DTMP C10H13N2O8P_C10H13N2O8P [outside] | several | - | - | -
NH4t__cytop: nh4 e⇌nh4 c | nh4 e Ammonium [extracellular space] ⇌ nh4 c Ammonium [cytosol] | several | - | NP_217436 | -
NH4tm__cytop: nh4 c⇌nh4 m | nh4 c Ammonium [cytosol] ⇌ nh4 m Ammonium [mitochondria] | several | - | - | -
A5PNt__cytop: a5pn c→a5pn e | a5pn c 5-aminopentanoate [cytosol] → a5pn e 5-aminopentanoate [extracellular space] | several | - | - | -
ARAB_Dt__cytop: arab D e⇌arab D c | arab D e D Arabinose C5H10O5 [extracellular space] ⇌ arab D c D Arabinose C5H10O5 [cytosol] | several | - | - | -
PEt_16_0_18_2__cytop: pe pf 16 0 18 2 r⇌pe pf 16 0 18 2 c | pe pf 16 0 18 2 r Phosphatidyl ethanolamine(plasmodium,C16:0,C18:2) [endoplasmic reticulum] ⇌ pe pf 16 0 18 2 c Phosphatidyl ethanolamine(plasmodium,C16:0,C18:2) [cytosol] | several | - | - | -
EX_ectoine_e__cytop: ectoine_e⇌ | ectoine e Ectoine C6H12N2O2 [extracellular space] → ectoine_e_Ectoine C6H12N2O2_C6H12N2O2 [outside] | several | - | - | -
EX_melib_e__cytop: melib_e⇌ | melib e Melibiose C12H22O11 [extracellular space] → melib_e_Melibiose C12H22O11_C12H22O11 [outside] | several | - | - | -
dag_pf_18_2_18_0tg__cytop: dag pf 18 2 18 0 c⇌dag pf 18 2 18 0 g | dag pf 18 2 18 0 c Diacylglycerol(plasmodium,C18:2,C18:0) [cytosol] ⇌ dag pf 18 2 18 0 g Diacylglycerol(plasmodium,C18:2,C18:0) [golgi apparatus] | several | - | - | -
CHLabc__cytop: atp c+h2o c+chol e→adp c+chol c+h c+pi c | atp c ATP C10H12N5O13P3 [cytosol] + h2o c H2O H2O [cytosol] + chol e Choline C5H14NO [extracellular space] → pi c Phosphate [cytosol] + adp c ADP C10H12N5O10P2 [cytosol] + h c H+ [cytosol] + chol c Choline C5H14NO [cytosol] | several | - | - | -
EX_glyb_e__cytop: glyb_e⇌ | glyb e Glycine betaine [extracellular space] → glyb_e_Glycine betaine_C5H11NO2 [outside] | several | - | - | -
4PYRDX__cytop: atp c+h2o c+4pyrdx c→adp c+h c+pi c+4pyrdx e | 4pyrdx c 4-Pyridoxate [cytosol] + atp c ATP C10H12N5O13P3 [cytosol] + h2o c H2O H2O [cytosol] → pi c Phosphate [cytosol] + adp c ADP C10H12N5O10P2 [cytosol] + h c H+ [cytosol] + 4pyrdx e 4-Pyridoxate [extracellular space] | several | - | - | -
pchol_pf_18_1_18_1tg__cytop: pchol pf 18 1 18 1 c⇌pchol pf 18 1 18 1 g | pchol pf 18 1 18 1 c Phosphatidyl choline(plasmodium,C18:1,C18:1) [cytosol] ⇌ pchol pf 18 1 18 1 g Phosphatidyl choline(plasmodium,C18:1,C18:1) [golgi apparatus] | several | - | - | -
TYRabc__cytop: atp c+h2o c+tyr L e→adp c+h c+pi c+tyr L c | atp c ATP C10H12N5O13P3 [cytosol] + h2o c H2O H2O [cytosol] + tyr L e L-Tyrosine [extracellular space] → pi c Phosphate [cytosol] + adp c ADP C10H12N5O10P2 [cytosol] + tyr L c L-Tyrosine [cytosol] + h c H+ [cytosol] | several | - | NP_215335 or NP_215501 or NP_217618 or NP_215448 | -
MALTabc__cytop: atp c+h2o c+malt e→adp c+h c+malt c+pi c | malt e Maltose C12H22O11 [extracellular space] + atp c ATP C10H12N5O13P3 [cytosol] + h2o c H2O H2O [cytosol] → pi c Phosphate [cytosol] + adp c ADP C10H12N5O10P2 [cytosol] + h c H+ [cytosol] + malt c Maltose C12H22O11 [cytosol] | several | 3.6.3.19 | - | -
THIOGabc__cytop: atp c+h2o c+thiog e→adp c+h c+pi c+thiog c | thiog e Thioglycolate C2H3O2S [extracellular space] + atp c ATP C10H12N5O13P3 [cytosol] + h2o c H2O H2O [cytosol] → pi c Phosphate [cytosol] + adp c ADP C10H12N5O10P2 [cytosol] + h c H+ [cytosol] + thiog c Thioglycolate C2H3O2S [cytosol] | several | - | - | -
EX_galctr__D_e__cytop: galctr D e⇌ | galctr D e D Galactarate C6H8O8 [extracellular space] → galctr__D_e_D Galactarate C6H8O8_C6H8O8 [outside] | several | - | - | -
ICAPt__cytop: isocap c→isocap e | isocap c Isocaproate [cytosol] → isocap e Isocaproate [extracellular space] | several | - | - | -
PPPG9tm__cytop: pppg9 c⇌pppg9 m | pppg9 c Protoporphyrinogen IX [cytosol] ⇌ pppg9 m Protoporphyrinogen IX [mitochondria] | several | - | - | -
LCYSTabc__cytop: atp c+h2o c+Lcyst e→adp c+h c+pi c+Lcyst c | Lcyst e L-Cysteate [extracellular space] + atp c ATP C10H12N5O13P3 [cytosol] + h2o c H2O H2O [cytosol] → pi c Phosphate [cytosol] + adp c ADP C10H12N5O10P2 [cytosol] + h c H+ [cytosol] + Lcyst c L-Cysteate [cytosol] | several | - | - | -
dag_pf_20_4_18_1tg__cytop: dag pf 20 4 18 1 c⇌dag pf 20 4 18 1 g | dag pf 20 4 18 1 c Diacylglycerol(plasmodium,C20:4,C18:1) [cytosol] ⇌ dag pf 20 4 18 1 g Diacylglycerol(plasmodium,C20:4,C18:1) [golgi apparatus] | several | - | - | -
DIPEPabc3__cytop: atp c+h2o c+ala L glu L e→adp c+h c+pi c+ala L glu L c | ala L glu L e Ala L glu L C8H13N2O5 [extracellular space] + atp c ATP C10H12N5O13P3 [cytosol] + h2o c H2O H2O [cytosol] → pi c Phosphate [cytosol] + adp c ADP C10H12N5O10P2 [cytosol] + h c H+ [cytosol] + ala L glu L c Ala L glu L C8H13N2O5 [cytosol] | several | - | - | -
EX_urea_e__cytop: urea_e⇌ | urea e Urea CH4N2O [extracellular space] → urea_e_Urea CH4N2O_CH4N2O [outside] | several | - | - | - Closed in the default model.
pchol_pf_16_0_18_1tg__cytop: pchol pf 16 0 18 1 c⇌pchol pf 16 0 18 1 g | pchol pf 16 0 18 1 c Phosphatidyl choline(plasmodium,C16:0,C18:1) [cytosol] ⇌ pchol pf 16 0 18 1 g Phosphatidyl choline(plasmodium,C16:0,C18:1) [golgi apparatus] | several | - | - | -
NCAMUP__cytop: ncam e⇌ncam c | ncam e Nicotinamide [extracellular space] ⇌ ncam c Nicotinamide [cytosol] | several | - | - | -
FE3abc__cytop: atp c+h2o c+fe3 e→adp c+fe3 c+h c+pi c | fe3 e Iron (Fe3+) [extracellular space] + atp c ATP C10H12N5O13P3 [cytosol] + h2o c H2O H2O [cytosol] → pi c Phosphate [cytosol] + adp c ADP C10H12N5O10P2 [cytosol] + h c H+ [cytosol] + fe3 c Iron (Fe3+) [cytosol] | several | 3.6.3.30 | NP_215734 | -
ATPtc__cytop: atp c⇌atp h | atp c ATP C10H12N5O13P3 [cytosol] ⇌ atp h ATP C10H12N5O13P3 [chloroplast] | several | - | - | -
EX_ttdca_e__cytop: ttdca_e⇌ | ttdca e Tetradecanoate (n-C14:0) [extracellular space] → ttdca_e_Tetradecanoate (n-C14:0)_C14H27O2 [outside] | several | - | - | -
H2O2tly__cytop: h2o2 c⇌h2o2 l | h2o2 c Hydrogen peroxide [cytosol] ⇌ h2o2 l Hydrogen peroxide [lysosome] | several | - | - | -
HCO3t__cytop: hco3 e⇌hco3 c | hco3 e Bicarbonate [extracellular space] ⇌ hco3 c Bicarbonate [cytosol] | several | - | - | -
HCO3tc__cytop: hco3 c⇌hco3 h | hco3 c Bicarbonate [cytosol] ⇌ hco3 h Bicarbonate [chloroplast] | several | - | - | -
dag_pf_16_0_18_2_tr__cytop: dag pf 16 0 18 2 r⇌dag pf 16 0 18 2 c | dag pf 16 0 18 2 r Diacylglycerol(plasmodium,C16:0,C18:2) [endoplasmic reticulum] ⇌ dag pf 16 0 18 2 c Diacylglycerol(plasmodium,C16:0,C18:2) [cytosol] | several | - | - | -
dag_pf_16_0_18_2tg__cytop: dag pf 16 0 18 2 c⇌dag pf 16 0 18 2 g | dag pf 16 0 18 2 c Diacylglycerol(plasmodium,C16:0,C18:2) [cytosol] ⇌ dag pf 16 0 18 2 g Diacylglycerol(plasmodium,C16:0,C18:2) [golgi apparatus] | several | - | - | -
CTPth__cytop: ctp c⇌ctp h | ctp c CTP C9H12N3O14P3 [cytosol] ⇌ ctp h CTP C9H12N3O14P3 [chloroplast] | several | - | - | -
EX_malttr_e__cytop: malttr_e⇌ | malttr e Maltotriose C18H32O16 [extracellular space] → malttr_e_Maltotriose C18H32O16_C18H32O16 [outside] | several | - | - | -
EX_ala_L_leu__L_e__cytop: ala L leu L e⇌ | ala L leu L e Ala Leu C9H18N2O3 [extracellular space] → ala_L_leu__L_e_Ala Leu C9H18N2O3_C9H18N2O3 [outside] | several | - | - | -
dag_pf_16_0_18_1_tr__cytop: dag pf 16 0 18 1 r⇌dag pf 16 0 18 1 c | dag pf 16 0 18 1 r Diacylglycerol(plasmodium,C16:0,C18:1) [endoplasmic reticulum] ⇌ dag pf 16 0 18 1 c Diacylglycerol(plasmodium,C16:0,C18:1) [cytosol] | several | - | - | -
dag_pf_16_0_18_1tg__cytop: dag pf 16 0 18 1 c⇌dag pf 16 0 18 1 g | dag pf 16 0 18 1 c Diacylglycerol(plasmodium,C16:0,C18:1) [cytosol] ⇌ dag pf 16 0 18 1 g Diacylglycerol(plasmodium,C16:0,C18:1) [golgi apparatus] | several | - | - | -
IPDPth__cytop: ipdp h⇌ipdp c | ipdp h Isopentenyl diphosphate [chloroplast] ⇌ ipdp c Isopentenyl diphosphate [cytosol] | several | - | - | -
CO2th__cytop: co2 c⇌co2 h | co2 c CO2 CO2 [cytosol] ⇌ co2 h CO2 CO2 [chloroplast] | several | - | - | -
dxyl5ptc__cytop: dxyl5p c⇌dxyl5p h | dxyl5p c 1-deoxy-D-xylulose 5-phosphate [cytosol] ⇌ dxyl5p h 1-deoxy-D-xylulose 5-phosphate [chloroplast] | several | - | - | -
CERpfT1gt_18_1_24_0__cytop: crm pf 18 1 24 0 g⇌crm pf 18 1 24 0 c | crm pf 18 1 24 0 g N-(tetracosanoyl)-sphing-4-enine [golgi apparatus] ⇌ crm pf 18 1 24 0 c N-(tetracosanoyl)-sphing-4-enine [cytosol] | several | - | - | -
RAFFabc__cytop: atp c+h2o c+raffin e→adp c+h c+pi c+raffin c | raffin e Raffinose C18H32O16 [extracellular space] + atp c ATP C10H12N5O13P3 [cytosol] + h2o c H2O H2O [cytosol] → pi c Phosphate [cytosol] + raffin c Raffinose C18H32O16 [cytosol] + adp c ADP C10H12N5O10P2 [cytosol] + h c H+ [cytosol] | several | - | - | -
HEXSabc__cytop: atp c+h2o c+hexs e→adp c+h c+pi c+hexs c | hexs e Hexanesulfonate C6H13O3S [extracellular space] + atp c ATP C10H12N5O13P3 [cytosol] + h2o c H2O H2O [cytosol] → pi c Phosphate [cytosol] + adp c ADP C10H12N5O10P2 [cytosol] + h c H+ [cytosol] + hexs c Hexanesulfonate C6H13O3S [cytosol] | several | - | - | -
EX_o2_e__cytop: o2_e⇌ | o2 e O2 O2 [extracellular space] ⇌ o2_e_O2 O2_O2 [outside] | several | - | - | -
GLNabc__cytop: atp c+h2o c+gln L e→adp c+gln L c+h c+pi c | gln L e L-Glutamine [extracellular space] + atp c ATP C10H12N5O13P3 [cytosol] + h2o c H2O H2O [cytosol] → pi c Phosphate [cytosol] + adp c ADP C10H12N5O10P2 [cytosol] + h c H+ [cytosol] + gln L c L-Glutamine [cytosol] | several | 3.6.3.21 | NP_215335 or NP_215501 or NP_217618 or NP_215448 | -
EX_amp_e__cytop: amp_e⇌ | amp e AMP C10H12N5O7P [extracellular space] → amp_e_AMP C10H12N5O7P_C10H12N5O7P [outside] | several | - | - | -
DOLP11ter__cytop: dolp11 c⇌dolp11 r | dolp11 c Dolichol(11subunits)phosphate [cytosol] ⇌ dolp11 r Dolichol(11subunits)phosphate [endoplasmic reticulum] | several | - | - | -
DIPEPabc12__cytop: atp c+h2o c+met L ala L e→adp c+h c+pi c+met L ala L c | met L ala L e Met L ala L C8H16N2O3S [extracellular space] + atp c ATP C10H12N5O13P3 [cytosol] + h2o c H2O H2O [cytosol] → pi c Phosphate [cytosol] + adp c ADP C10H12N5O10P2 [cytosol] + h c H+ [cytosol] + met L ala L c Met L ala L C8H16N2O3S [cytosol] | several | - | - | -
EX_gthox_e__cytop: gthox_e⇌ | gthox e Oxidized glutathione [extracellular space] → gthox_e_Oxidized glutathione_C20H30N6O12S2 [outside] | several | - | - | - Closed in the default model.
ISTNTabc__cytop: atp c+h2o c+istnt e→adp c+h c+pi c+istnt c | atp c ATP C10H12N5O13P3 [cytosol] + h2o c H2O H2O [cytosol] + istnt e Isethionate C2H5O4S [extracellular space] → pi c Phosphate [cytosol] + adp c ADP C10H12N5O10P2 [cytosol] + h c H+ [cytosol] + istnt c Isethionate C2H5O4S [cytosol] | several | - | - | -
dag_pf_18_0_18_0tg__cytop: dag pf 18 0 18 0 c⇌dag pf 18 0 18 0 g | dag pf 18 0 18 0 c Diacylglycerol(plasmodium,C18:0,C18:0) [cytosol] ⇌ dag pf 18 0 18 0 g Diacylglycerol(plasmodium,C18:0,C18:0) [golgi apparatus] | several | - | - | -
EX_ala_L_Thr__L_e__cytop: ala L Thr L e⇌ | ala L Thr L e Ala L Thr L C7H14N2O4 [extracellular space] → ala_L_Thr__L_e_Ala L Thr L C7H14N2O4_C7H14N2O4 [outside] | several | - | - | -
ETHSabc__cytop: atp c+h2o c+eths e→adp c+h c+pi c+eths c | eths e Ethanesulfonate C2H5O3S [extracellular space] + atp c ATP C10H12N5O13P3 [cytosol] + h2o c H2O H2O [cytosol] → pi c Phosphate [cytosol] + adp c ADP C10H12N5O10P2 [cytosol] + h c H+ [cytosol] + eths c Ethanesulfonate C2H5O3S [cytosol] | several | - | - | -
pchol_pf_16_0_20_4tg__cytop: pchol pf 16 0 20 4 c⇌pchol pf 16 0 20 4 g | pchol pf 16 0 20 4 c Phosphatidyl choline(plasmodium,C16:0,C20:4) [cytosol] ⇌ pchol pf 16 0 20 4 g Phosphatidyl choline(plasmodium,C16:0,C20:4) [golgi apparatus] | several | - | - | -
EX_Glc_aD_e__cytop: glc aD e⇌ | glc aD e Alpha D-glucose [extracellular space] → glc__aD_e_Alpha D-glucose_C6H12O6 [outside] | several | - | - | -
NO2tmt__cytop: no2 m⇌no2 c | no2 m Nitrite [mitochondria] ⇌ no2 c Nitrite [cytosol] | several | - | - | -
NO2t3__cytop: no2 c+h e→h c+no2 e | h e H+ [extracellular space] + no2 c Nitrite [cytosol] → h c H+ [cytosol] + no2 e Nitrite [extracellular space] | several | - | NP_216253 | -
CERpfT1gt_18_1_16_0__cytop: crm pf 18 1 16 0 g⇌crm pf 18 1 16 0 c | crm pf 18 1 16 0 g N-(hexadecanoyl)-sphing-4-enine [golgi apparatus] ⇌ crm pf 18 1 16 0 c N-(hexadecanoyl)-sphing-4-enine [cytosol] | several | - | - | -
OCDCAt__cytop: ocdca e⇌ocdca c | ocdca e Octadecanoate (n-C18:0) [extracellular space] ⇌ ocdca c Octadecanoate (n-C18:0) [cytosol] | several | - | - | -
EX_hg2_e__cytop: hg2_e⇌ | hg2 e Mercury charged 2 Hg [extracellular space] → hg2_e_Mercury charged 2 Hg_Hg [outside] | several | - | - | -
CHSTEROLt__cytop: atp c+h2o c+chsterol c→adp c+h c+pi c+chsterol e | chsterol c Chsterol c [cytosol] + atp c ATP C10H12N5O13P3 [cytosol] + h2o c H2O H2O [cytosol] → pi c Phosphate [cytosol] + adp c ADP C10H12N5O10P2 [cytosol] + h c H+ [cytosol] + chsterol e Chsterol c [extracellular space] | several | - | - | -
EX_chsterol_e__cytop: chsterol_e⇌ | chsterol e Chsterol c [extracellular space] ⇌ chsterol_e_Chsterol c_C27H46O [outside] | several | - | - | -
IBTOLt__cytop: ibtol c→ibtol e | ibtol c Isobutanol [cytosol] → ibtol e Isobutanol [extracellular space] | several | - | - | -
ESCUTt__cytop: escut c→escut e | escut c Esculetin [cytosol] → escut e Esculetin [extracellular space] | several | - | - | -
EX_4hba_e__cytop: 4hba_e⇌ | 4hba e 4-Hydroxy-benzyl alcohol [extracellular space] → 4hba_e_4-Hydroxy-benzyl alcohol_C7H8O2 [outside] | several | - | - | -
ETHAMPtg__cytop: ethamp g⇌ethamp c | ethamp g Ethanolamine phosphate C2H7NO4P [golgi apparatus] ⇌ ethamp c Ethanolamine phosphate C2H7NO4P [cytosol] | several | - | - | -
DM_saccrp__L_c__cytop: saccrp L c⇌ | saccrp L c L Saccharopine C11H19N2O6 [cytosol] → saccrp__L_c_L Saccharopine C11H19N2O6_C11H19N2O6 [outside] | several | - | - | -
DIPEPabc9__cytop: atp c+h2o c+gly gln L e→adp c+h c+pi c+gly gln L c | gly gln L e Gly Gln C7H13N3O4 [extracellular space] + atp c ATP C10H12N5O13P3 [cytosol] + h2o c H2O H2O [cytosol] → pi c Phosphate [cytosol] + adp c ADP C10H12N5O10P2 [cytosol] + h c H+ [cytosol] + gly gln L c Gly Gln C7H13N3O4 [cytosol] | several | - | - | -
TAURabc__cytop: atp c+h2o c+taur e→adp c+h c+pi c+taur c | taur e Taurine C2H7NO3S [extracellular space] + atp c ATP C10H12N5O13P3 [cytosol] + h2o c H2O H2O [cytosol] → pi c Phosphate [cytosol] + adp c ADP C10H12N5O10P2 [cytosol] + h c H+ [cytosol] + taur c Taurine C2H7NO3S [cytosol] | several | 3.6.3.36 | - | -
H2Oth__cytop: h2o c⇌h2o h | h2o c H2O H2O [cytosol] ⇌ h2o h H2O H2O [chloroplast] | several | - | - | -
DHPt__cytop: dhptd c→dhptd e | dhptd c 4,5-dihydroxy-2,3-pentanedione [cytosol] → dhptd e 4,5-dihydroxy-2,3-pentanedione [extracellular space] | several | - | - | -
DIPEPabc6__cytop: atp c+h2o c+ala L leu L e→adp c+h c+pi c+ala L leu L c | ala L leu L e Ala Leu C9H18N2O3 [extracellular space] + atp c ATP C10H12N5O13P3 [cytosol] + h2o c H2O H2O [cytosol] → pi c Phosphate [cytosol] + ala L leu L c Ala Leu C9H18N2O3 [cytosol] + adp c ADP C10H12N5O10P2 [cytosol] + h c H+ [cytosol] | several | - | - | -
EX_f6p_e__cytop: f6p_e⇌ | f6p e D-Fructose 6-phosphate [extracellular space] → f6p_e_D-Fructose 6-phosphate_C6H11O9P [outside] | several | - | - | -
PEt_16_0_18_1__cytop: pe pf 16 0 18 1 r⇌pe pf 16 0 18 1 c | pe pf 16 0 18 1 r Phosphatidyl ethanolamine(plasmodium,C16:0,C18:1) [endoplasmic reticulum] ⇌ pe pf 16 0 18 1 c Phosphatidyl ethanolamine(plasmodium,C16:0,C18:1) [cytosol] | several | - | - | -
H2td__cytop: h2 c⇌h2 e | h2 c Hydrogen [cytosol] ⇌ h2 e Hydrogen [extracellular space] | several | - | - | -
LIPTabc__cytop: atp c+h2o c+lipt e→adp c+h c+pi c+lipt c | lipt e Lipoate C8H13O2S2 [extracellular space] + atp c ATP C10H12N5O13P3 [cytosol] + h2o c H2O H2O [cytosol] → pi c Phosphate [cytosol] + adp c ADP C10H12N5O10P2 [cytosol] + h c H+ [cytosol] + lipt c Lipoate C8H13O2S2 [cytosol] | several | - | - | -
dag_pf_18_0_18_2tg__cytop: dag pf 18 0 18 2 c⇌dag pf 18 0 18 2 g | dag pf 18 0 18 2 c Diacylglycerol(plasmodium,C18:0,C18:2) [cytosol] ⇌ dag pf 18 0 18 2 g Diacylglycerol(plasmodium,C18:0,C18:2) [golgi apparatus] | several | - | - | -
CO2t__cytop: co2 e⇌co2 c | co2 e CO2 CO2 [extracellular space] ⇌ co2 c CO2 CO2 [cytosol] | several | - | - | -
ECTOINEabc__cytop: atp c+h2o c+ectoine e→adp c+h c+pi c+ectoine c | ectoine e Ectoine C6H12N2O2 [extracellular space] + atp c ATP C10H12N5O13P3 [cytosol] + h2o c H2O H2O [cytosol] → pi c Phosphate [cytosol] + adp c ADP C10H12N5O10P2 [cytosol] + ectoine c Ectoine C6H12N2O2 [cytosol] + h c H+ [cytosol] | several | - | - | -
EX_gly_asn__L_e__cytop: gly asn L e⇌ | gly asn L e Gly asn L C6H11N3O4 [extracellular space] → gly_asn__L_e_Gly asn L C6H11N3O4_C6H11N3O4 [outside] | several | - | - | -
FE2abc__cytop: atp c+h2o c+fe2 e→adp c+fe2 c+h c+pi c | fe2 e Fe2+ mitochondria [extracellular space] + atp c ATP C10H12N5O13P3 [cytosol] + h2o c H2O H2O [cytosol] → pi c Phosphate [cytosol] + adp c ADP C10H12N5O10P2 [cytosol] + h c H+ [cytosol] + fe2 c Fe2+ mitochondria [cytosol] | several | - | NP_215335 or NP_215501 or NP_217618 or NP_215448 | -
EX_gmp_e__cytop: gmp_e⇌ | gmp e GMP C10H12N5O8P [extracellular space] → gmp_e_GMP C10H12N5O8P_C10H12N5O8P [outside] | several | - | - | -
EX_drib_e__cytop: drib_e⇌ | drib e Deoxyribose C5H10O4 [extracellular space] → drib_e_Deoxyribose C5H10O4_C5H10O4 [outside] | several | - | - | -
dag_pf_16_0_16_0_tr__cytop: dag pf 16 0 16 0 r⇌dag pf 16 0 16 0 c | dag pf 16 0 16 0 r Diacylglycerol(plasmodium,C16:0,C16:0) [endoplasmic reticulum] ⇌ dag pf 16 0 16 0 c Diacylglycerol(plasmodium,C16:0,C16:0) [cytosol] | several | - | - | -
dag_pf_16_0_16_0tg__cytop: dag pf 16 0 16 0 c⇌dag pf 16 0 16 0 g | dag pf 16 0 16 0 c Diacylglycerol(plasmodium,C16:0,C16:0) [cytosol] ⇌ dag pf 16 0 16 0 g Diacylglycerol(plasmodium,C16:0,C16:0) [golgi apparatus] | several | - | - | -
METSRabc__cytop: atp c+h2o c+metox R e→adp c+h c+pi c+metox R c | metox R e L methionine R oxide C5H11NO3S [extracellular space] + atp c ATP C10H12N5O13P3 [cytosol] + h2o c H2O H2O [cytosol] → pi c Phosphate [cytosol] + metox R c L methionine R oxide C5H11NO3S [cytosol] + adp c ADP C10H12N5O10P2 [cytosol] + h c H+ [cytosol] | several | - | - | -
EX_arab__D_e__cytop: arab D e⇌ | arab D e D Arabinose C5H10O5 [extracellular space] → arab__D_e_D Arabinose C5H10O5_C5H10O5 [outside] | several | - | - | -
COAth__cytop: coa c⇌coa h | coa c Coenzyme A [cytosol] ⇌ coa h Coenzyme A [chloroplast] | several | - | - | -
ALAabc__cytop: atp c+h2o c+ala L e→adp c+ala L c+h c+pi c | ala L e L-Alanine [extracellular space] + atp c ATP C10H12N5O13P3 [cytosol] + h2o c H2O H2O [cytosol] → pi c Phosphate [cytosol] + adp c ADP C10H12N5O10P2 [cytosol] + h c H+ [cytosol] + ala L c L-Alanine [cytosol] | several | - | NP_215335 or NP_215501 or NP_217618 or NP_215448 | -
MSO3abc__cytop: atp c+h2o c+mso3 e→adp c+h c+mso3 c+pi c | mso3 e Methanesulfonate [extracellular space] + atp c ATP C10H12N5O13P3 [cytosol] + h2o c H2O H2O [cytosol] → pi c Phosphate [cytosol] + adp c ADP C10H12N5O10P2 [cytosol] + h c H+ [cytosol] + mso3 c Methanesulfonate [cytosol] | several | - | - | -
EX_chol_e__cytop: chol_e⇌ | chol e Choline C5H14NO [extracellular space] → chol_e_Choline C5H14NO_C5H14NO [outside] | several | - | - | - Closed in the default model.
CRNabc__cytop: atp c+h2o c+crn e→adp c+crn c+h c+pi c | crn e L-Carnitine [extracellular space] + atp c ATP C10H12N5O13P3 [cytosol] + h2o c H2O H2O [cytosol] → pi c Phosphate [cytosol] + adp c ADP C10H12N5O10P2 [cytosol] + h c H+ [cytosol] + crn c L-Carnitine [cytosol] | several | - | - | -
EX_lnlc_e__cytop: lnlc_e⇌ | lnlc e Linoleic acid (all cis C18:2) n-6 [extracellular space] → lnlc_e_Linoleic acid (all cis C18:2) n-6_C18H31O2 [outside] | several | - | - | - Closed in the default model.
DIPEPabc15__cytop: atp c+h2o c+cgly e→adp c+cgly c+h c+pi c | cgly e Cys Gly C5H10N2O3S [extracellular space] + atp c ATP C10H12N5O13P3 [cytosol] + h2o c H2O H2O [cytosol] → pi c Phosphate [cytosol] + adp c ADP C10H12N5O10P2 [cytosol] + h c H+ [cytosol] + cgly c Cys Gly C5H10N2O3S [cytosol] | several | - | - | -
EX_ala_L_asp__L_e__cytop: ala L asp L e⇌ | ala L asp L e Ala L asp L C7H11N2O5 [extracellular space] → ala_L_asp__L_e_Ala L asp L C7H11N2O5_C7H11N2O5 [outside] | several | - | - | -
EX_g6p_e__cytop: g6p_e⇌ | g6p e D-Glucose 6-phosphate [extracellular space] → g6p_e_D-Glucose 6-phosphate_C6H11O9P [outside] | several | - | - | -
pchol_pf_18_2_18_2tg__cytop: pchol pf 18 2 18 2 c⇌pchol pf 18 2 18 2 g | pchol pf 18 2 18 2 c Phosphatidyl choline(plasmodium,C18:2,C18:2) [cytosol] ⇌ pchol pf 18 2 18 2 g Phosphatidyl choline(plasmodium,C18:2,C18:2) [golgi apparatus] | several | - | - | -
CHOLtu__cytop: chol e→chol c | chol e Choline C5H14NO [extracellular space] → chol c Choline C5H14NO [cytosol] | several | - | - | -
O2tl__cytop: o2 l⇌o2 c | o2 l O2 O2 [lysosome] ⇌ o2 c O2 O2 [cytosol] | several | - | - | -
EX_co2_e__cytop: co2_e⇌ | co2 e CO2 CO2 [extracellular space] ⇌ co2_e_CO2 CO2_CO2 [outside] | several | - | - | -
EX_cmp_e__cytop: cmp_e⇌ | cmp e CMP C9H12N3O8P [extracellular space] → cmp_e_CMP C9H12N3O8P_C9H12N3O8P [outside] | several | - | - | -
H2O2th__cytop: h2o2 c⇌h2o2 h | h2o2 c Hydrogen peroxide [cytosol] ⇌ h2o2 h Hydrogen peroxide [chloroplast] | several | - | - | -
EX_adp_e__cytop: adp_e⇌ | adp e ADP C10H12N5O10P2 [extracellular space] ⇌ adp_e_ADP C10H12N5O10P2_C10H12N5O10P2 [outside] | several | - | - | -
METSabc__cytop: atp c+h2o c+metox e→adp c+h c+pi c+metox c | metox e L Methionine S oxide C5H11NO3S [extracellular space] + atp c ATP C10H12N5O13P3 [cytosol] + h2o c H2O H2O [cytosol] → pi c Phosphate [cytosol] + metox c L Methionine S oxide C5H11NO3S [cytosol] + adp c ADP C10H12N5O10P2 [cytosol] + h c H+ [cytosol] | several | - | - | -
EX_Lpipecol_e__cytop: Lpipecol_e⇌ | Lpipecol e L-pipecolic acid; piperidine-2-carboxylic acid [extracellular space] ⇌ Lpipecol_e_L-pipecolic acid; piperidine-2-carboxylic acid_C6H11NO2 [outside] | several | - | - | -
O2Stl__cytop: o2s c⇌o2s l | o2s c Superoxide anion [cytosol] ⇌ o2s l Superoxide anion [lysosome] | several | - | - | -
ARGabc__cytop: atp c+h2o c+arg L e→adp c+arg L c+h c+pi c | arg L e L-Arginine [extracellular space] + atp c ATP C10H12N5O13P3 [cytosol] + h2o c H2O H2O [cytosol] → pi c Phosphate [cytosol] + adp c ADP C10H12N5O10P2 [cytosol] + h c H+ [cytosol] + arg L c L-Arginine [cytosol] | several | 3.6.3.21 | NP_215335 or NP_215501 or NP_217618 or NP_215448 | -
EX_ala_L_glu__L_e__cytop: ala L glu L e⇌ | ala L glu L e Ala L glu L C8H13N2O5 [extracellular space] → ala_L_glu__L_e_Ala L glu L C8H13N2O5_C8H13N2O5 [outside] | several | - | - | -
EX_buts_e__cytop: buts_e⇌ | buts e Butanesulfonate C4H9O3S [extracellular space] → buts_e_Butanesulfonate C4H9O3S_C4H9O3S [outside] | several | - | - | -
COAtim__cytop: coa c⇌coa m | coa c Coenzyme A [cytosol] ⇌ coa m Coenzyme A [mitochondria] | several | - | - | -
METDabc__cytop: atp c+h2o c+met D e→adp c+h c+met D c+pi c | met D e D-Methionine [extracellular space] + atp c ATP C10H12N5O13P3 [cytosol] + h2o c H2O H2O [cytosol] → pi c Phosphate [cytosol] + adp c ADP C10H12N5O10P2 [cytosol] + h c H+ [cytosol] + met D c D-Methionine [cytosol] | several | - | - | -
EX_pala_e__cytop: pala_e⇌ | pala e Palatinose C12H22O11 [extracellular space] → pala_e_Palatinose C12H22O11_C12H22O11 [outside] | several | - | - | -
EX_gam6p_e__cytop: gam6p_e⇌ | gam6p e D-Glucosamine 6-phosphate [extracellular space] → gam6p_e_D-Glucosamine 6-phosphate_C6H13NO8P [outside] | several | - | - | -
dag_pf_18_1_18_1_tr__cytop: dag pf 18 1 18 1 r⇌dag pf 18 1 18 1 c | dag pf 18 1 18 1 r Diacylglycerol(plasmodium,C18:1,C18:1) [endoplasmic reticulum] ⇌ dag pf 18 1 18 1 c Diacylglycerol(plasmodium,C18:1,C18:1) [cytosol] | several | - | - | -
dag_pf_18_1_18_1tg__cytop: dag pf 18 1 18 1 c⇌dag pf 18 1 18 1 g | dag pf 18 1 18 1 c Diacylglycerol(plasmodium,C18:1,C18:1) [cytosol] ⇌ dag pf 18 1 18 1 g Diacylglycerol(plasmodium,C18:1,C18:1) [golgi apparatus] | several | - | - | -
EX_man6p_e__cytop: man6p_e⇌ | man6p e D-Mannose 6-phosphate [extracellular space] → man6p_e_D-Mannose 6-phosphate_C6H11O9P [outside] | several | - | - | -
EX_argp_e__cytop: argp_e⇌ | argp e L Arginine phosphate C6H14N4O5P [extracellular space] → argp_e_L Arginine phosphate C6H14N4O5P_C6H14N4O5P [outside] | several | - | - | -
PPIabc__cytop: atp c+h2o c+ppi e→adp c+h c+pi c+ppi c | ppi e Diphosphate [extracellular space] + atp c ATP C10H12N5O13P3 [cytosol] + h2o c H2O H2O [cytosol] → pi c Phosphate [cytosol] + adp c ADP C10H12N5O10P2 [cytosol] + h c H+ [cytosol] + ppi c Diphosphate [cytosol] | several | - | - | -
PEt_16_0_16_0__cytop: pe pf 16 0 16 0 r⇌pe pf 16 0 16 0 c | pe pf 16 0 16 0 r Phosphatidyl ethanolamine(plasmodium,C16:0,C16:0) [endoplasmic reticulum] ⇌ pe pf 16 0 16 0 c Phosphatidyl ethanolamine(plasmodium,C16:0,C16:0) [cytosol] | several | - | - | -
TAGabc__cytop: atp c+h2o c+tagur e→adp c+2.0h c+pi c+tagur c | atp c ATP C10H12N5O13P3 [cytosol] + h2o c H2O H2O [cytosol] + tagur e D-Tagaturonate [extracellular space] → pi c Phosphate [cytosol] + adp c ADP C10H12N5O10P2 [cytosol] + 2 h c H+ [cytosol] + tagur c D-Tagaturonate [cytosol] | several | - | - | -
EX_gly_met__L_e__cytop: gly met L e⇌ | gly met L e Gly Met C7H14N2O3S [extracellular space] → gly_met__L_e_Gly Met C7H14N2O3S_C7H14N2O3S [outside] | several | - | - | -
ABTt_1__cytop: abt L e⇌abt L c | abt L e L Arabinitol C5H12O5 [extracellular space] ⇌ abt L c L Arabinitol C5H12O5 [cytosol] | several | - | - | -
EX_cgly_e__cytop: cgly_e⇌ | cgly e Cys Gly C5H10N2O3S [extracellular space] → cgly_e_Cys Gly C5H10N2O3S_C5H10N2O3S [outside] | several | - | - | -
DM_pail345p_pf_16_0_18_1_c__cytop: pail345p pf 16 0 18 1 c⇌ | pail345p pf 16 0 18 1 c Phosphatidylinositol 3,4,5-trisphosphate(plasmodium,C16:0,C18:1) [cytosol] → pail345p_pf_16_0_18_1_c_Phosphatidylinositol 3,4,5-trisphosphate(plasmodium,C16:0,C18:1)_C43H77O22P4 [outside] | several | - | - | -
PROLBabc__cytop: atp c+h2o c+prolb e→adp c+h c+pi c+prolb c | atp c ATP C10H12N5O13P3 [cytosol] + h2o c H2O H2O [cytosol] + prolb e Proline betaine C7H13NO2 [extracellular space] → pi c Phosphate [cytosol] + adp c ADP C10H12N5O10P2 [cytosol] + prolb c Proline betaine C7H13NO2 [cytosol] + h c H+ [cytosol] | several | 3.6.3.32 | - | -
ADtr__cytop: ad e←ad c | ad c Acetamide [cytosol] → ad e Acetamide [extracellular space] | several | - | - | -
SRB_Lt__cytop: srb L e⇌srb L c | srb L e L Sorbose C6H12O6 [extracellular space] ⇌ srb L c L Sorbose C6H12O6 [cytosol] | several | - | - | -
FRDPtm__cytop: frdp c⇌frdp m | frdp c Farnesyl diphosphate [cytosol] ⇌ frdp m Farnesyl diphosphate [mitochondria] | several | - | - | -
GLYCtc__cytop: glyc c⇌glyc h | glyc c Glycerol [cytosol] ⇌ glyc h Glycerol [chloroplast] | several | - | - | -
PEt_18_1_18_2__cytop: pe pf 18 1 18 2 r⇌pe pf 18 1 18 2 c | pe pf 18 1 18 2 r Phosphatidyl ethanolamine(plasmodium,C18:1,C18:2) [endoplasmic reticulum] ⇌ pe pf 18 1 18 2 c Phosphatidyl ethanolamine(plasmodium,C18:1,C18:2) [cytosol] | several | - | - | -
MOPSabc__cytop: atp c+h2o c+mops e→adp c+h c+pi c+mops c | mops e MOPS C7H14NO4S [extracellular space] + atp c ATP C10H12N5O13P3 [cytosol] + h2o c H2O H2O [cytosol] → pi c Phosphate [cytosol] + adp c ADP C10H12N5O10P2 [cytosol] + h c H+ [cytosol] + mops c MOPS C7H14NO4S [cytosol] | several | - | - | -
THRabc__cytop: atp c+h2o c+thr L e→adp c+h c+pi c+thr L c | thr L e L-Threonine [extracellular space] + atp c ATP C10H12N5O13P3 [cytosol] + h2o c H2O H2O [cytosol] → pi c Phosphate [cytosol] + adp c ADP C10H12N5O10P2 [cytosol] + thr L c L-Threonine [cytosol] + h c H+ [cytosol] | several | - | NP_215335 or NP_215501 or NP_217618 or NP_215448 | -
5AOPtc__cytop: 5aop c⇌5aop h | 5aop c 5-Amino-4-oxopentanoate [cytosol] ⇌ 5aop h 5-Amino-4-oxopentanoate [chloroplast] | several | - | - | -
EX_metox__R_e__cytop: metox R e⇌ | metox R e L methionine R oxide C5H11NO3S [extracellular space] → metox__R_e_L methionine R oxide C5H11NO3S_C5H11NO3S [outside] | several | - | - | -
EX_chitob_e__cytop: chitob_e⇌ | chitob e Chitobiose C16H28N2O11 [extracellular space] → chitob_e_Chitobiose C16H28N2O11_C16H28N2O11 [outside] | several | - | - | - Closed in the default model.
LNLCt__cytop: lnlc e⇌lnlc c | lnlc e Linoleic acid (all cis C18:2) n-6 [extracellular space] ⇌ lnlc c Linoleic acid (all cis C18:2) n-6 [cytosol] | several | - | - | -
DJENKabc__cytop: atp c+h2o c+djenk e→adp c+h c+pi c+djenk c | atp c ATP C10H12N5O13P3 [cytosol] + h2o c H2O H2O [cytosol] + djenk e Djenkolate C7H14N2O4S2 [extracellular space] → pi c Phosphate [cytosol] + adp c ADP C10H12N5O10P2 [cytosol] + h c H+ [cytosol] + djenk c Djenkolate C7H14N2O4S2 [cytosol] | several | - | - | -
NO3abc__cytop: atp c+h2o c+no3 e→adp c+h c+no3 c+pi c | atp c ATP C10H12N5O13P3 [cytosol] + h2o c H2O H2O [cytosol] + no3 e Nitrate [extracellular space] → pi c Phosphate [cytosol] + adp c ADP C10H12N5O10P2 [cytosol] + h c H+ [cytosol] + no3 c Nitrate [cytosol] | several | - | NP_215335 or NP_215501 | -
PURabc1__cytop: atp c+h2o c+pur c→adp c+h c+pi c+pur e | atp c ATP C10H12N5O13P3 [cytosol] + h2o c H2O H2O [cytosol] + pur c Puromycin C22H30N7O5 [cytosol] → pi c Phosphate [cytosol] + adp c ADP C10H12N5O10P2 [cytosol] + h c H+ [cytosol] + pur e Puromycin C22H30N7O5 [extracellular space] | several | - | NP_215766 or NP_216975 | -
EX_pur_e__cytop: pur_e⇌ | pur e Puromycin C22H30N7O5 [extracellular space] → pur_e_Puromycin C22H30N7O5_C22H30N7O5 [outside] | several | - | - | -
GLYCtm__cytop: glyc c⇌glyc m | glyc c Glycerol [cytosol] ⇌ glyc m Glycerol [mitochondria] | several | - | - | -
CYSabc__cytop: atp c+h2o c+cys L e→adp c+cys L c+h c+pi c | cys L e L-Cysteine [extracellular space] + atp c ATP C10H12N5O13P3 [cytosol] + h2o c H2O H2O [cytosol] → pi c Phosphate [cytosol] + adp c ADP C10H12N5O10P2 [cytosol] + h c H+ [cytosol] + cys L c L-Cysteine [cytosol] | several | 3.6.3.21 | NP_215335 or NP_215501 or NP_217618 or NP_215448 | -
ARSENBabc__cytop: atp c+h2o c+arsenb e→adp c+h c+pi c+arsenb c | atp c ATP C10H12N5O13P3 [cytosol] + h2o c H2O H2O [cytosol] + arsenb_e_ARSENOBETAINE C5H11AsO2 [extracellular space] → pi c Phosphate [cytosol] + adp c ADP C10H12N5O10P2 [cytosol] + arsenb_c_ARSENOBETAINE C5H11AsO2 [cytosol] + h c H+ [cytosol] | several | - | - | -
VALabc__cytop: atp c+h2o c+val L e→adp c+h c+pi c+val L c | atp c ATP C10H12N5O13P3 [cytosol] + h2o c H2O H2O [cytosol] + val L e L-Valine [extracellular space] → pi c Phosphate [cytosol] + adp c ADP C10H12N5O10P2 [cytosol] + h c H+ [cytosol] + val L c L-Valine [cytosol] | several | - | NP_215335 or NP_215501 or NP_217618 or NP_215448 | -
HAMt__cytop: ham e→ham c | ham e Hydroxylamine [extracellular space] → ham c Hydroxylamine [cytosol] | several | - | - | -
EX_glycogen_e__cytop: glycogen_e⇌ | glycogen e Glycogen C6H10O5 [extracellular space] → glycogen_e_Glycogen C6H10O5_C6H10O5 [outside] | several | - | - | -
DHAt__cytop: dha e⇌dha c | dha e Dihydroxyacetone [extracellular space] ⇌ dha c Dihydroxyacetone [cytosol] | several | - | - | -
5AOPtm__cytop: 5aop c⇌5aop m | 5aop c 5-Amino-4-oxopentanoate [cytosol] ⇌ 5aop m 5-Amino-4-oxopentanoate [mitochondria] | several | - | - | -
CA2abc__cytop: atp c+h2o c+ca2 e→adp c+ca2 c+h c+pi c | ca2 e Calcium [extracellular space] + atp c ATP C10H12N5O13P3 [cytosol] + h2o c H2O H2O [cytosol] → pi c Phosphate [cytosol] + adp c ADP C10H12N5O10P2 [cytosol] + h c H+ [cytosol] + ca2 c Calcium [cytosol] | several | 3.6.3.8 | NP_216513 | -
CA2abc1__cytop: atp c+ca2 c+h2o c→adp c+h c+pi c+ca2 e | ca2 c Calcium [cytosol] + atp c ATP C10H12N5O13P3 [cytosol] + h2o c H2O H2O [cytosol] → pi c Phosphate [cytosol] + adp c ADP C10H12N5O10P2 [cytosol] + h c H+ [cytosol] + ca2 e Calcium [extracellular space] | several | 3.6.3.8 | NP_216513 | -
Cut1__cytop: atp c+cu2 c+h2o c→adp c+h c+pi c+cu2 e | cu2 c Copper [cytosol] + atp c ATP C10H12N5O13P3 [cytosol] + h2o c H2O H2O [cytosol] → pi c Phosphate [cytosol] + adp c ADP C10H12N5O10P2 [cytosol] + h c H+ [cytosol] + cu2 e Copper [extracellular space] | several | 3.6.3.4 | NP_215484 or NP_214617 or NP_214606 or NP_218260 | -
Cuabc__cytop: atp c+h2o c+cu2 e→adp c+cu2 c+h c+pi c | cu2 e Copper [extracellular space] + atp c ATP C10H12N5O13P3 [cytosol] + h2o c H2O H2O [cytosol] → pi c Phosphate [cytosol] + adp c ADP C10H12N5O10P2 [cytosol] + h c H+ [cytosol] + cu2 c Copper [cytosol] | several | 3.6.3.4 | NP_217787 or NP_214617 or NP_214606 | -
MGt5__cytop: mg2 c⇌mg2 e | mg2 c Magnesium [cytosol] ⇌ mg2 e Magnesium [extracellular space] | several | - | NP_215755 or NP_216541 or NP_214876 | -
MG2abc_copy1__cytop: atp c+h2o c+mg2 e→adp c+h c+mg2 c+pi c | mg2 e Magnesium [extracellular space] + atp c ATP C10H12N5O13P3 [cytosol] + h2o c H2O H2O [cytosol] → mg2 c Magnesium [cytosol] + pi c Phosphate [cytosol] + adp c ADP C10H12N5O10P2 [cytosol] + h c H+ [cytosol] | several | 3.6.3.2 | - | -
EX_actn__R_e__cytop: actn R e⇌ | actn R e R Acetoin C4H8O2 [extracellular space] → actn__R_e_ R Acetoin C4H8O2_C4H8O2 [outside] | several | - | - | -
ACTNabc__cytop: atp c+h2o c+actn R e→adp c+h c+pi c+actn R c | actn R e R Acetoin C4H8O2 [extracellular space] + atp c ATP C10H12N5O13P3 [cytosol] + h2o c H2O H2O [cytosol] → pi c Phosphate [cytosol] + adp c ADP C10H12N5O10P2 [cytosol] + actn R c R Acetoin C4H8O2 [cytosol] + h c H+ [cytosol] | several | - | NP_215501 or NP_217618 | -
ACTNabc1__cytop: atp c+h2o c+actn R c→adp c+h c+pi c+actn R e | actn R c R Acetoin C4H8O2 [cytosol] + atp c ATP C10H12N5O13P3 [cytosol] + h2o c H2O H2O [cytosol] → pi c Phosphate [cytosol] + actn R e R Acetoin C4H8O2 [extracellular space] + adp c ADP C10H12N5O10P2 [cytosol] + h c H+ [cytosol] | several | - | - | -
COabc__cytop: atp c+h2o c+cobalt2 e→adp c+cobalt2 c+h c+pi c | cobalt2 e Co2+ [extracellular space] + atp c ATP C10H12N5O13P3 [cytosol] + h2o c H2O H2O [cytosol] → pi c Phosphate [cytosol] + adp c ADP C10H12N5O10P2 [cytosol] + h c H+ [cytosol] + cobalt2 c Co2+ [cytosol] | several | - | - | -
COBALTt5__cytop: cobalt2 c⇌cobalt2 e | cobalt2 c Co2+ [cytosol] ⇌ cobalt2 e Co2+ [extracellular space] | several | - | NP_215755 or NP_216541 | -
THRt2r__cytop: h e+thr L e→h c+thr L c | thr L e L-Threonine [extracellular space] + h e H+ [extracellular space] → thr L c L-Threonine [cytosol] + h c H+ [cytosol] | several | - | - | -